One subsystem of AGORA2 Salmonella enterica subsp enterica serovar Agona str 17 H 06, a genome-scale metabolic model of Salmonella enterica subsp enterica serovar Agona str 17 H 06, version 2.01: 434 reactions (part 2 of 2).

215. Gly-Cys diffusion extracellular to periplasm
   Gly-Cys [extracellular space] <=> Gly-Cys [periplasm]

216. Gly-Cys ABC transporter, periplasmatic
   ATP [cytosol] + Gly-Cys [periplasm] + H2O [cytosol] => ADP [cytosol] + Gly-Cys [cytosol] + H+ [cytosol] + phosphate [cytosol]

217. Glycerol diffusion extracellular to periplasm
   Glycerol [extracellular space] <=> Glycerol [periplasm]

218. Glycerol Transport via Channel, periplasmatic
   Glycerol [cytosol] <=> Glycerol [periplasm]

219. Glycyl-L-glutamine diffusion extracellular to periplasm
   Glycyl-L-glutamine [extracellular space] <=> Glycyl-L-glutamine [periplasm]

220. Glycyl-L-glutamine transport via ABC system, periplasmatic
   ATP [cytosol] + Glycyl-L-glutamine [periplasm] + H2O [cytosol] => ADP [cytosol] + Glycyl-L-glutamine [cytosol] + H+ [cytosol] + phosphate [cytosol]

221. Glycyl-L-glutamate diffusion extracellular to periplasm
   Glycyl-L-glutamate [extracellular space] <=> Glycyl-L-glutamate [periplasm]

222. Glycyl-L-glutamate transport via ABC system, periplasmatic
   ATP [cytosol] + Glycyl-L-glutamate [periplasm] + H2O [cytosol] => ADP [cytosol] + Glycyl-L-glutamate [cytosol] + H+ [cytosol] + phosphate [cytosol]

223. Glycylleucine diffusion extracellular to periplasm
   Glycylleucine [extracellular space] <=> Glycylleucine [periplasm]

224. Transport of Glycylleucine by the Apical Pept1 Amino Acid Transporters, periplasmatic
   Glycylleucine [periplasm] + H+ [periplasm] => Glycylleucine [cytosol] + H+ [cytosol]

225. Glycyl-L-methionine diffusion extracellular to periplasm
   Glycyl-L-methionine [extracellular space] <=> Glycyl-L-methionine [periplasm]

226. Glycyl-L-methionine transport via ABC system, periplasmatic
   ATP [cytosol] + Glycyl-L-methionine [periplasm] + H2O [cytosol] => ADP [cytosol] + Glycyl-L-methionine [cytosol] + H+ [cytosol] + phosphate [cytosol]

227. Glycylphenylalanine diffusion extracellular to periplasm
   Glycylphenylalanine [extracellular space] <=> Glycylphenylalanine [periplasm]

228. Glycyl-L-phenylalanine transport via ABC system, periplasmatic
   ATP [cytosol] + Glycylphenylalanine [periplasm] + H2O [cytosol] => ADP [cytosol] + Glycylphenylalanine [cytosol] + H+ [cytosol] + phosphate [cytosol]

229. Glycylproline diffusion extracellular to periplasm
   Glycylproline [extracellular space] <=> Glycylproline [periplasm]

230. Glycyl-L-proline transport via ABC system, periplasmatic
   ATP [cytosol] + Glycylproline [periplasm] + H2O [cytosol] => ADP [cytosol] + Glycylproline [cytosol] + H+ [cytosol] + phosphate [cytosol]

231. Glycyl-L-tyrosine diffusion extracellular to periplasm
   Glycyl-L-tyrosine [extracellular space] <=> Glycyl-L-tyrosine [periplasm]

232. Glycyl-L-tyrosine transport via ABC system, periplasmatic
   ATP [cytosol] + Glycyl-L-tyrosine [periplasm] + H2O [cytosol] => ADP [cytosol] + Glycyl-L-tyrosine [cytosol] + H+ [cytosol] + phosphate [cytosol]

233. Glycine diffusion extracellular to periplasm
   Glycine [extracellular space] <=> Glycine [periplasm]

234. Glycine Reversible Transport via Proton Symport, periplasmatic
   Glycine [periplasm] + H+ [periplasm] <=> Glycine [cytosol] + H+ [cytosol]

235. Guanosine diffusion extracellular to periplasm
   Guanosine [extracellular space] <=> Guanosine [periplasm]

236. Guanosine Transport in via Proton Symport Reversible, periplasmatic
   Guanosine [periplasm] + H+ [periplasm] <=> Guanosine [cytosol] + H+ [cytosol]

237. Water diffusion extracellular to periplasm
   H2O [extracellular space] <=> H2O [periplasm]

238. H2O Transport via Diffusion, periplasmatic
   H2O [periplasm] <=> H2O [cytosol]

239. Hydrogen sulfide diffusion extracellular to periplasm
   Hydrogen sulfide [extracellular space] <=> Hydrogen sulfide [periplasm]

240. h2s transport (diffusion), periplasmatic
   Hydrogen sulfide [periplasm] <=> Hydrogen sulfide [cytosol]

241. Hexadecanoate (n-C16:0) diffusion extracellular to periplasm
   Hexadecanoate (n-C16:0) [extracellular space] <=> Hexadecanoate (n-C16:0) [periplasm]

242. Hexadecanoate transport via proton symport, periplasmatic
   H+ [periplasm] + Hexadecanoate (n-C16:0) [periplasm] => H+ [cytosol] + Hexadecanoate (n-C16:0) [cytosol]

243. Mercury (Hg+2) ABC transporter, periplasmatic
   ATP [cytosol] + H2O [cytosol] + Hg2+ [cytosol] => ADP [cytosol] + H+ [cytosol] + Hg2+ [periplasm] + phosphate [cytosol]

244. Hg2+ diffusion extracellular to periplasm
   Hg2+ [extracellular space] <=> Hg2+ [periplasm]

245. L-histidine diffusion extracellular to periplasm
   L-histidine [extracellular space] <=> L-histidine [periplasm]

246. Transport of L-Histidine by Y+ Transporter, periplasmatic
   L-histidine [cytosol] <=> L-histidine [periplasm]

247. L-histidine transport via ABC system, periplasmatic, EC 3.6.3.21
   ATP [cytosol] + H2O [cytosol] + L-histidine [periplasm] => ADP [cytosol] + H+ [cytosol] + L-histidine [cytosol] + phosphate [cytosol]

248. L histidine transport in via proton symport, periplasmatic
   H+ [periplasm] + L-histidine [periplasm] => H+ [cytosol] + L-histidine [cytosol]

249. Hypoxanthine diffusion extracellular to periplasm
   Hypoxanthine [extracellular space] <=> Hypoxanthine [periplasm]

250. Hypoxanthine transport irreversible, periplasmatic
   Hypoxanthine [periplasm] => Hypoxanthine [cytosol]

251. proton diffusion extracellular to periplasm
   H+ [extracellular space] <=> H+ [periplasm]

252. L-Idonate diffusion extracellular to periplasm
   L-Idonate [extracellular space] <=> L-Idonate [periplasm]

253. L-idonate transport via proton symport, reversible, periplasmatic, EC 3.6.3
   H+ [periplasm] + L-Idonate [periplasm] <=> H+ [cytosol] + L-Idonate [cytosol]

254. L-isoleucine diffusion extracellular to periplasm
   L-isoleucine [extracellular space] <=> L-isoleucine [periplasm]

255. L-isoleucine transport via ABC system, periplasmatic
   ATP [cytosol] + H2O [cytosol] + L-isoleucine [periplasm] => ADP [cytosol] + H+ [cytosol] + L-isoleucine [cytosol] + phosphate [cytosol]

256. L-isoleucine reversible transport via proton symport, periplasmatic
   H+ [periplasm] + L-isoleucine [periplasm] <=> H+ [cytosol] + L-isoleucine [cytosol]

257. myo-inositol diffusion extracellular to periplasm
   myo-inositol [extracellular space] <=> myo-inositol [periplasm]

258. Transport of Inositol via Proton Symport, periplasmatic
   H+ [periplasm] + myo-inositol [periplasm] <=> H+ [cytosol] + myo-inositol [cytosol]

259. Inosine diffusion extracellular to periplasm
   Inosine [extracellular space] <=> Inosine [periplasm]

260. Inosine Transport in via Proton Symport, Reversible, periplasmatic
   H+ [periplasm] + Inosine [periplasm] <=> H+ [cytosol] + Inosine [cytosol]

261. Isoniazid diffusion extracellular to periplasm
   Isoniazid [extracellular space] <=> Isoniazid [periplasm]

262. Isoniazid permease, periplasmatic
   Isoniazid [periplasm] <=> Isoniazid [cytosol]

263. potassium diffusion extracellular to periplasm
   potassium [extracellular space] <=> potassium [periplasm]

264. potassium transport via uniport reversible (facilitated diffusion), periplasmatic
   potassium [periplasm] <=> potassium [cytosol]

265. potassium proton antiporter irreversible, periplasmatic
   H+ [periplasm] + potassium [cytosol] => H+ [cytosol] + potassium [periplasm]

266. D-lactate diffusion extracellular to periplasm
   D-lactate [extracellular space] <=> D-lactate [periplasm]

267. D-Lactate Transport via Proton Symport, periplasmatic
   H+ [periplasm] + D-lactate [periplasm] <=> H+ [cytosol] + D-lactate [cytosol]

268. L-lactate diffusion extracellular to periplasm
   L-lactate [extracellular space] <=> L-lactate [periplasm]

269. L-Lactate Reversible Transport via Proton Symport, periplasmatic
   H+ [periplasm] + L-lactate [periplasm] <=> H+ [cytosol] + L-lactate [cytosol]

270. L-leucine diffusion extracellular to periplasm
   L-leucine [extracellular space] <=> L-leucine [periplasm]

271. L-leucine transport via ABC system, periplasmatic
   ATP [cytosol] + H2O [cytosol] + L-leucine [periplasm] => ADP [cytosol] + H+ [cytosol] + L-leucine [cytosol] + phosphate [cytosol]

272. L-leucine reversible transport via proton symport, periplasmatic
   H+ [periplasm] + L-leucine [periplasm] <=> H+ [cytosol] + L-leucine [cytosol]

273. Glycodeoxycholic Acid diffusion extracellular to periplasm
   Glycodeoxycholic Acid [extracellular space] <=> Glycodeoxycholic Acid [periplasm]

274. Maltohexaose diffusion extracellular to periplasm
   Maltohexaose [extracellular space] <=> Maltohexaose [periplasm]

275. maltohexaose transport via ABC system, periplasmatic
   ATP [cytosol] + H2O [cytosol] + Maltohexaose [periplasm] => ADP [cytosol] + H+ [cytosol] + Maltohexaose [cytosol] + phosphate [cytosol]

276. maltotriose diffusion extracellular to periplasm
   maltotriose [extracellular space] <=> maltotriose [periplasm]

277. Maltotriose transport via ABC system, periplasmatic, EC 3.6.3
   ATP [cytosol] + H2O [cytosol] + maltotriose [periplasm] => ADP [cytosol] + H+ [cytosol] + maltotriose [cytosol] + phosphate [cytosol]

278. Maltose diffusion extracellular to periplasm
   Maltose [extracellular space] <=> Maltose [periplasm]

279. maltose transport via ABC system, periplasmatic, EC 3.6.3.19
   ATP [cytosol] + H2O [cytosol] + Maltose [periplasm] => ADP [cytosol] + H+ [cytosol] + Maltose [cytosol] + phosphate [cytosol]

280. maltose transport via PEP:Pyr PTS, periplasmatic
   Maltose [periplasm] + Phosphoenolpyruvate [cytosol] => Maltose 6-phosphate [cytosol] + Pyruvate [cytosol]

281. (S)-malate(2-) diffusion extracellular to periplasm
   L-malate [extracellular space] <=> L-malate [periplasm]

282. na1[c]/malate symporter, periplasmatic
   L-malate [periplasm] + Sodium [periplasm] <=> L-malate [cytosol] + Sodium [cytosol]

283. L-malate reversible transport via proton symport, periplasmatic
   H+ [periplasm] + L-malate [periplasm] <=> H+ [cytosol] + L-malate [cytosol]

284. Malate transport via proton symport (2 H), periplasmatic
   2 H+ [periplasm] + L-malate [periplasm] => 2 H+ [cytosol] + L-malate [cytosol]

285. D-Mannose 6-phosphate diffusion extracellular to periplasm
   D-Mannose 6-phosphate [extracellular space] <=> D-Mannose 6-phosphate [periplasm]

286. Mannose-6-phosphate transport via phosphate antiport, periplasmatic
   D-Mannose 6-phosphate [periplasm] + 2 phosphate [cytosol] => D-Mannose 6-phosphate [cytosol] + 2 phosphate [periplasm]

287. mannotriose (beta-1,4) diffusion extracellular to periplasm
   mannotriose (beta-1,4) [extracellular space] <=> mannotriose (beta-1,4) [periplasm]

288. mannotriose transport via ABC transporter, periplasmatic
   ATP [cytosol] + H2O [cytosol] + mannotriose (beta-1,4) [periplasm] => ADP [cytosol] + H+ [cytosol] + mannotriose (beta-1,4) [cytosol] + phosphate [cytosol]

289. D-Mannose diffusion extracellular to periplasm
   D-Mannose [extracellular space] <=> D-Mannose [periplasm]

290. mannose transport via ABC transporter, periplasmatic
   ATP [cytosol] + H2O [cytosol] + D-Mannose [periplasm] => ADP [cytosol] + H+ [cytosol] + D-Mannose [cytosol] + phosphate [cytosol]

291. D-mannose transport via PEP:Pyr PTS, periplasmatic
   D-Mannose [periplasm] + Phosphoenolpyruvate [cytosol] => D-Mannose 6-phosphate [cytosol] + Pyruvate [cytosol]

292. Melibiose diffusion extracellular to periplasm
   Melibiose [extracellular space] <=> Melibiose [periplasm]

293. melibiose transport via ABC system (import), periplasmatic
   ATP [cytosol] + H2O [cytosol] + Melibiose [periplasm] => ADP [cytosol] + H+ [cytosol] + Melibiose [cytosol] + phosphate [cytosol]

294. Melibiose transport in via symport, reversible, periplasmatic
   H+ [periplasm] + Melibiose [periplasm] <=> H+ [cytosol] + Melibiose [cytosol]

295. methanol diffusion extracellular to periplasm
   methanol [extracellular space] <=> methanol [periplasm]

296. Methanol Diffusion, periplasmatic
   methanol [periplasm] <=> methanol [cytosol]

297. L-methionyl-L-alanine diffusion extracellular to periplasm
   L-methionyl-L-alanine [extracellular space] <=> L-methionyl-L-alanine [periplasm]

298. L-methionyl-L-alanine transport via ABC system, periplasmatic
   ATP [cytosol] + H2O [cytosol] + L-methionyl-L-alanine [periplasm] => ADP [cytosol] + H+ [cytosol] + L-methionyl-L-alanine [cytosol] + phosphate [cytosol]

299. L-methionine-R-sulfoxide diffusion extracellular to periplasm
   L-methionine-R-sulfoxide [extracellular space] <=> L-methionine-R-sulfoxide [periplasm]

300. L-methionine R-oxide transport via ABC system, periplasmatic
   ATP [cytosol] + H2O [cytosol] + L-methionine-R-sulfoxide [periplasm] => ADP [cytosol] + H+ [cytosol] + L-methionine-R-sulfoxide [cytosol] + phosphate [cytosol]

301. L-Methionine Sulfoxide diffusion extracellular to periplasm
   L-Methionine Sulfoxide [extracellular space] <=> L-Methionine Sulfoxide [periplasm]

302. L-methionine S-oxide transport via ABC system, periplasmatic
   ATP [cytosol] + H2O [cytosol] + L-Methionine Sulfoxide [periplasm] => ADP [cytosol] + H+ [cytosol] + L-Methionine Sulfoxide [cytosol] + phosphate [cytosol]

303. D-Methionine diffusion extracellular to periplasm
   D-Methionine [extracellular space] <=> D-Methionine [periplasm]

304. D-methionine transport via ABC system, periplasmatic
   ATP [cytosol] + H2O [cytosol] + D-Methionine [periplasm] => ADP [cytosol] + H+ [cytosol] + D-Methionine [cytosol] + phosphate [cytosol]

305. L-methionine diffusion extracellular to periplasm
   L-methionine [extracellular space] <=> L-methionine [periplasm]

306. L-methionine transport via ABC system, periplasmatic
   ATP [cytosol] + H2O [cytosol] + L-methionine [periplasm] => ADP [cytosol] + H+ [cytosol] + L-methionine [cytosol] + phosphate [cytosol]

307. magnesium diffusion extracellular to periplasm
   magnesium [extracellular space] <=> magnesium [periplasm]

308. magnesium transport via ABC system, periplasmatic
   ATP [cytosol] + H2O [cytosol] + magnesium [periplasm] => ADP [cytosol] + H+ [cytosol] + magnesium [cytosol] + phosphate [cytosol]

309. magnesium transport in/out via permease (no H+), periplasmatic
   magnesium [cytosol] <=> magnesium [periplasm]

310. Menaquinone Secretion/ Uptake (Menaquinone 8), periplasmatic
   Menaquinone 8 [cytosol] <=> Menaquinone 8 [periplasm]

311. Menaquinone 8 diffusion extracellular to periplasm
   Menaquinone 8 [extracellular space] <=> Menaquinone 8 [periplasm]

312. Mn2+ diffusion extracellular to periplasm
   Mn2+ [extracellular space] <=> Mn2+ [periplasm]

313. manganese transport via ABC system, periplasmatic
   ATP [cytosol] + H2O [cytosol] + Mn2+ [periplasm] => ADP [cytosol] + H+ [cytosol] + Mn2+ [cytosol] + phosphate [cytosol]

314. manganese transport in via proton symport, periplasmatic
   H+ [periplasm] + Mn2+ [periplasm] => H+ [cytosol] + Mn2+ [cytosol]

315. D-Mannitol diffusion extracellular to periplasm
   D-Mannitol [extracellular space] <=> D-Mannitol [periplasm]

316. mannitol transport via PEP:Pyr PTS, periplasmatic
   D-Mannitol [periplasm] + Phosphoenolpyruvate [cytosol] => D-Mannitol 1-phosphate [cytosol] + Pyruvate [cytosol]

317. Sodium diffusion extracellular to periplasm
   Sodium [extracellular space] <=> Sodium [periplasm]

318. sodium transport out via proton antiport, periplasmatic
   H+ [periplasm] + Sodium [cytosol] => H+ [cytosol] + Sodium [periplasm]

319. Nitrosochloramphenicol diffusion extracellular to periplasm
   Nitrosochloramphenicol [extracellular space] <=> Nitrosochloramphenicol [periplasm]

320. Transport of Ammonium ion, periplasmatic
   Ammonium [periplasm] <=> Ammonium [cytosol]

321. Ammonium diffusion extracellular to periplasm
   Ammonium [extracellular space] <=> Ammonium [periplasm]

322. nickel diffusion extracellular to periplasm
   nickel [extracellular space] <=> nickel [periplasm]

323. nickel transport via ABC system, periplasmatic
   ATP [cytosol] + H2O [cytosol] + nickel [periplasm] => ADP [cytosol] + H+ [cytosol] + nickel [cytosol] + phosphate [cytosol]

324. NMN diffusion extracellular to periplasm
   NMN [extracellular space] <=> NMN [periplasm]

325. NMN permease, periplasmatic
   NMN [periplasm] => NMN [cytosol]

326. Nitrite diffusion extracellular to periplasm
   Nitrite [extracellular space] <=> Nitrite [periplasm]

327. nitrite transport in via proton symport, irreversible, periplasmatic
   H+ [periplasm] + Nitrite [periplasm] => H+ [cytosol] + Nitrite [cytosol]

328. nitrate transport in via nitrite antiport, periplasmatic
   Nitrite [cytosol] + Nitrate [periplasm] => Nitrite [periplasm] + Nitrate [cytosol]

329. Nitrate diffusion extracellular to periplasm
   Nitrate [extracellular space] <=> Nitrate [periplasm]

330. nitrate transport in via proton symport, periplasmatic
   H+ [periplasm] + Nitrate [periplasm] => H+ [cytosol] + Nitrate [cytosol]

331. Nitrazepam, Benzalin, Neozepam diffusion extracellular to periplasm
   Nitrazepam, Benzalin, Neozepam [extracellular space] <=> Nitrazepam, Benzalin, Neozepam [periplasm]

332. O2 transport in via diffusion, periplasmatic
   O2 [periplasm] => O2 [cytosol]

333. O2 diffusion extracellular to periplasm
   O2 [extracellular space] <=> O2 [periplasm]

334. Oxaloacetate diffusion extracellular to periplasm, EC 5.3.2.2
   Oxaloacetate [extracellular space] <=> Oxaloacetate [periplasm]

335. Oxaloacetate transport in via proton symport reversible, periplasmatic
   H+ [periplasm] + Oxaloacetate [periplasm] <=> H+ [cytosol] + Oxaloacetate [cytosol]

336. octadecanoate (n-C18:0) diffusion extracellular to periplasm
   octadecanoate (n-C18:0) [extracellular space] <=> octadecanoate (n-C18:0) [periplasm]

337. Octadecanoate transport via proton symport, periplasmatic
   H+ [periplasm] + octadecanoate (n-C18:0) [periplasm] => H+ [cytosol] + octadecanoate (n-C18:0) [cytosol]

338. Oxalate secretion by diffusion, periplasmatic
   oxalate(2-) [cytosol] => oxalate(2-) [periplasm]

339. oxalate(2-) diffusion extracellular to periplasm
   oxalate(2-) [extracellular space] <=> oxalate(2-) [periplasm]

340. Lead diffusion extracellular to periplasm
   Lead [extracellular space] <=> Lead [periplasm]

341. Lead (Pb+2) ABC transporter, periplasmatic
   ATP [cytosol] + H2O [cytosol] + Lead [cytosol] => ADP [cytosol] + H+ [cytosol] + Lead [periplasm] + phosphate [cytosol]

342. p-Cresol diffusion extracellular to periplasm
   p-Cresol [extracellular space] <=> p-Cresol [periplasm]

343. p-cresol transport via proton symport, periplasmatic
   H+ [periplasm] + p-Cresol [periplasm] <=> H+ [cytosol] + p-Cresol [cytosol]

344. Protoheme diffusion extracellular to periplasm
   Protoheme [extracellular space] <=> Protoheme [periplasm]

345. Heme transport via ABC system, periplasmatic
   ATP [cytosol] + H2O [cytosol] + Protoheme [periplasm] => ADP [cytosol] + H+ [cytosol] + Protoheme [cytosol] + phosphate [cytosol]

346. L-phenylalanine diffusion extracellular to periplasm
   L-phenylalanine [extracellular space] <=> L-phenylalanine [periplasm]

347. L-phenylalanine transport via proton symport, periplasmatic
   H+ [periplasm] + L-phenylalanine [periplasm] => H+ [cytosol] + L-phenylalanine [cytosol]

348. Transport of L-Phenylalanine  via Diffusion, periplasmatic
   L-phenylalanine [periplasm] <=> L-phenylalanine [cytosol]

349. Pimelate diffusion extracellular to periplasm
   Pimelate [extracellular space] <=> Pimelate [periplasm]

350. pimelate transport via diffusion, reversible, periplasmatic
   Pimelate [periplasm] <=> Pimelate [cytosol]

351. phosphate transport via ABC system, periplasmatic
   ATP [cytosol] + H2O [cytosol] + phosphate [periplasm] => ADP [cytosol] + H+ [cytosol] + 2 phosphate [cytosol]

352. PIt6b irreversible, periplasmatic
   H+ [periplasm] + phosphate [periplasm] => H+ [cytosol] + phosphate [cytosol]

353. PIt7ir, periplasmatic
   3 Sodium [periplasm] + phosphate [periplasm] => 3 Sodium [cytosol] + phosphate [cytosol]

354. hydrogenphosphate diffusion extracellular to periplasm
   phosphate [extracellular space] <=> phosphate [periplasm]

355. (R)-Pantothenate diffusion extracellular to periplasm
   (R)-Pantothenate [extracellular space] <=> (R)-Pantothenate [periplasm]

356. Pantothenate sodium symporter, periplasmatic
   Sodium [periplasm] + (R)-Pantothenate [periplasm] => Sodium [cytosol] + (R)-Pantothenate [cytosol]

357. Propionate transport via proton symport reversible, periplasmatic
   H+ [cytosol] + Propionate [cytosol] <=> H+ [periplasm] + Propionate [periplasm]

358. propionate diffusion extracellular to periplasm
   Propionate [extracellular space] <=> Propionate [periplasm]

359. Diphosphate exporter, periplasmatic
   Diphosphate [cytosol] => Diphosphate [periplasm]

360. Diphosphate diffusion extracellular to periplasm
   Diphosphate [extracellular space] <=> Diphosphate [periplasm]

361. Phenylpropanoate diffusion extracellular to periplasm
   Phenylpropanoate [extracellular space] <=> Phenylpropanoate [periplasm]

362. 3-phenylpropionate transport via proton symport, reversible, periplasmatic
   H+ [periplasm] + Phenylpropanoate [periplasm] <=> H+ [cytosol] + Phenylpropanoate [cytosol]

363. L-proline diffusion extracellular to periplasm
   L-proline [extracellular space] <=> L-proline [periplasm]

364. Transport of Proline via Pat4, periplasmatic
   L-proline [periplasm] <=> L-proline [cytosol]

365. L-proline transport via ABC system, periplasmatic
   ATP [cytosol] + H2O [cytosol] + L-proline [periplasm] => ADP [cytosol] + H+ [cytosol] + phosphate [cytosol] + L-proline [cytosol]

366. L proline transport in via proton symport, periplasmatic
   H+ [periplasm] + L-proline [periplasm] => H+ [cytosol] + L-proline [cytosol]

367. Na+/Proline-L Symporter, periplasmatic
   Sodium [periplasm] + L-proline [periplasm] => Sodium [cytosol] + L-proline [cytosol]

368. Putrescine diffusion extracellular to periplasm
   Putrescine [extracellular space] <=> Putrescine [periplasm]

369. Putrescine-ABC transport, periplasmatic, EC 3.6.3.31
   ATP [cytosol] + H2O [cytosol] + Putrescine [periplasm] => ADP [cytosol] + H+ [cytosol] + phosphate [cytosol] + Putrescine [cytosol]

370. putrescine transport in via proton symport, periplasmatic
   H+ [periplasm] + Putrescine [periplasm] => H+ [cytosol] + Putrescine [cytosol]

371. pyruvate diffusion extracellular to periplasm
   Pyruvate [extracellular space] <=> Pyruvate [periplasm]

372. D-ribose diffusion extracellular to periplasm
   D-ribose [extracellular space] <=> D-ribose [periplasm]

373. D-ribose transport via ABC system, periplasmatic, EC 3.6.3.17
   ATP [cytosol] + H2O [cytosol] + D-ribose [periplasm] => ADP [cytosol] + H+ [cytosol] + phosphate [cytosol] + D-ribose [cytosol]

374. D-ribose transport out via ABC system, periplasmatic
   ATP [cytosol] + H2O [cytosol] + D-ribose [cytosol] => ADP [cytosol] + H+ [cytosol] + phosphate [cytosol] + D-ribose [periplasm]

375. L-Rhamnose diffusion extracellular to periplasm
   L-Rhamnose [extracellular space] <=> L-Rhamnose [periplasm]

376. L-rhamnose transport via proton symport, periplasmatic
   H+ [periplasm] + L-Rhamnose [periplasm] <=> H+ [cytosol] + L-Rhamnose [cytosol]

377. Salicin diffusion extracellular to periplasm
   Salicin [extracellular space] <=> Salicin [periplasm]

378. salicin transport via PEP:Pyr PTS, periplasmatic
   Phosphoenolpyruvate [cytosol] + Salicin [periplasm] => Pyruvate [cytosol] + Salicin 6-phosphate [cytosol]

379. D-glucitol diffusion extracellular to periplasm
   D-glucitol [extracellular space] <=> D-glucitol [periplasm]

380. D sorbitol transport via PEPPyr PTS, periplasmatic
   Phosphoenolpyruvate [cytosol] + D-glucitol [periplasm] => Pyruvate [cytosol] + D-Sorbitol 6-phosphate [cytosol]

381. D sorbitol transport in via proton symport, periplasmatic
   H+ [periplasm] + D-glucitol [periplasm] <=> H+ [cytosol] + D-glucitol [cytosol]

382. selenite diffusion extracellular to periplasm
   selenite [extracellular space] <=> selenite [periplasm]

383. selenate diffusion extracellular to periplasm
   selenate [extracellular space] <=> selenate [periplasm]

384. D-serine diffusion extracellular to periplasm
   D-serine [extracellular space] <=> D-serine [periplasm]

385. d_Serine transport via proton symport, periplasmatic
   H+ [periplasm] + D-serine [periplasm] <=> H+ [cytosol] + D-serine [cytosol]

386. L-serine diffusion extracellular to periplasm
   L-serine [extracellular space] <=> L-serine [periplasm]

387. Major Facilitator (Mfs) Tcdb:2.A.18.8.1, periplasmatic
   H+ [periplasm] + L-serine [periplasm] => H+ [cytosol] + L-serine [cytosol]

388. Major Facilitator (Mfs) Tcdb:2.A.1.44.1, periplasmatic
   L-serine [periplasm] <=> L-serine [cytosol]

389. Siroheme diffusion extracellular to periplasm
   Siroheme [extracellular space] <=> Siroheme [periplasm]

390. Siroheme transport via ABC system, periplasmatic
   ATP [cytosol] + H2O [cytosol] + Siroheme [periplasm] => ADP [cytosol] + H+ [cytosol] + phosphate [cytosol] + Siroheme [cytosol]

391. sulfate diffusion extracellular to periplasm
   sulfate [extracellular space] <=> sulfate [periplasm]

392. sulfate transport via ABC system, periplasmatic, EC 3.6.3.25
   ATP [cytosol] + H2O [cytosol] + sulfate [periplasm] => ADP [cytosol] + H+ [cytosol] + phosphate [cytosol] + sulfate [cytosol]

393. Spermidine diffusion extracellular to periplasm
   Spermidine [extracellular space] <=> Spermidine [periplasm]

394. spermidine transport via ABC system, periplasmatic, EC 3.6.3.31
   ATP [cytosol] + H2O [cytosol] + Spermidine [periplasm] => ADP [cytosol] + H+ [cytosol] + phosphate [cytosol] + Spermidine [cytosol]

395. Sucrose diffusion extracellular to periplasm
   Sucrose [extracellular space] <=> Sucrose [periplasm]

396. sucrose transport via PEP:Pyr PTS, periplasmatic
   Phosphoenolpyruvate [cytosol] + Sucrose [periplasm] => Pyruvate [cytosol] + Sucrose 6-phosphate [cytosol]

397. Taurine diffusion extracellular to periplasm
   Taurine [extracellular space] <=> Taurine [periplasm]

398. Taurocholate diffusion extracellular to periplasm
   taurocholate [extracellular space] <=> taurocholate [periplasm]

399. taurochenodeoxycholate diffusion extracellular to periplasm
   taurochenodeoxycholate [extracellular space] <=> taurochenodeoxycholate [periplasm]

400. Taurodeoxycholic acid diffusion extracellular to periplasm
   Taurodeoxycholic acid [extracellular space] <=> Taurodeoxycholic acid [periplasm]

401. Thiamin diffusion extracellular to periplasm
   Thiamin [extracellular space] <=> Thiamin [periplasm]

402. thiamine transport via ABC system, periplasmatic
   ATP [cytosol] + H2O [cytosol] + Thiamin [periplasm] => ADP [cytosol] + H+ [cytosol] + phosphate [cytosol] + Thiamin [cytosol]

403. L-threonine diffusion extracellular to periplasm
   L-threonine [extracellular space] <=> L-threonine [periplasm]

404. L-threonine reversible transport via proton symport, periplasmatic
   H+ [periplasm] + L-threonine [periplasm] <=> H+ [cytosol] + L-threonine [cytosol]

405. Thymidine diffusion extracellular to periplasm
   Thymidine [extracellular space] <=> Thymidine [periplasm]

406. Thymidine Transport in via Proton Symport Reversible, periplasmatic
   H+ [periplasm] + Thymidine [periplasm] <=> H+ [cytosol] + Thymidine [cytosol]

407. Trimethylamine N-oxide diffusion extracellular to periplasm
   Trimethylamine N-oxide [extracellular space] <=> Trimethylamine N-oxide [periplasm]

408. trimethylamine diffusion extracellular to periplasm
   trimethylamine [extracellular space] <=> trimethylamine [periplasm]

409. Trehalose diffusion extracellular to periplasm
   Trehalose [extracellular space] <=> Trehalose [periplasm]

410. trehalose transport via PEP:Pyr PTS, periplasmatic, EC 2.7.1.69
   Phosphoenolpyruvate [cytosol] + Trehalose [periplasm] => Pyruvate [cytosol] + alpha,alpha-Trehalose 6-phosphate [cytosol]

411. L-tryptophan diffusion extracellular to periplasm
   L-tryptophan [extracellular space] <=> L-tryptophan [periplasm]

412. L-tryptophan reversible transport via proton symport, periplasmatic
   H+ [periplasm] + L-tryptophan [periplasm] <=> H+ [cytosol] + L-tryptophan [cytosol]

413. thiosulfate(2-) diffusion extracellular to periplasm
   thiosulfate(2-) [extracellular space] <=> thiosulfate(2-) [periplasm]

414. thiosulfate transport via ABC system, periplasmatic, EC 3.6.3.25
   ATP [cytosol] + H2O [cytosol] + thiosulfate(2-) [periplasm] => ADP [cytosol] + H+ [cytosol] + phosphate [cytosol] + thiosulfate(2-) [cytosol]

415. tetradecanoate (n-C14:0) diffusion extracellular to periplasm
   tetradecanoate (n-C14:0) [extracellular space] <=> tetradecanoate (n-C14:0) [periplasm]

416. Tetradecanoate transport via proton symport, periplasmatic
   H+ [periplasm] + tetradecanoate (n-C14:0) [periplasm] => H+ [cytosol] + tetradecanoate (n-C14:0) [cytosol]

417. L-tyrosine diffusion extracellular to periplasm
   L-tyrosine [extracellular space] <=> L-tyrosine [periplasm]

418. L-tyrosine reversible transport via proton symport, periplasmatic
   H+ [periplasm] + L-tyrosine [periplasm] <=> H+ [cytosol] + L-tyrosine [cytosol]

419. uracil diffusion extracellular to periplasm
   uracil [extracellular space] <=> uracil [periplasm]

420. uracil transport in via proton symport, periplasmatic
   H+ [periplasm] + uracil [periplasm] => H+ [cytosol] + uracil [cytosol]

421. Uridine diffusion extracellular to periplasm
   Uridine [extracellular space] <=> Uridine [periplasm]

422. Uridine Transport in via Proton Symport Reversible, periplasmatic
   H+ [periplasm] + Uridine [periplasm] <=> H+ [cytosol] + Uridine [cytosol]

423. L-valine diffusion extracellular to periplasm
   L-valine [extracellular space] <=> L-valine [periplasm]

424. L-valine transport via ABC system, periplasmatic
   ATP [cytosol] + H2O [cytosol] + L-valine [periplasm] => ADP [cytosol] + H+ [cytosol] + phosphate [cytosol] + L-valine [cytosol]

425. L-valine reversible transport via proton symport, periplasmatic
   H+ [periplasm] + L-valine [periplasm] <=> H+ [cytosol] + L-valine [cytosol]

426. Xanthine diffusion extracellular to periplasm
   Xanthine [extracellular space] <=> Xanthine [periplasm]

427. xanthine transport in via proton symport, periplasmatic
   H+ [periplasm] + Xanthine [periplasm] => H+ [cytosol] + Xanthine [cytosol]

428. xanthosine diffusion extracellular to periplasm
   xanthosine [extracellular space] <=> xanthosine [periplasm]

429. Xanthosine transport via proton symport (periplasm), periplasmatic
   H+ [periplasm] + xanthosine [periplasm] <=> H+ [cytosol] + xanthosine [cytosol]

430. aldehydo-D-xylose diffusion extracellular to periplasm
   aldehydo-D-xylose [extracellular space] <=> aldehydo-D-xylose [periplasm]

431. D-xylose transport via ABC system, periplasmatic
   ATP [cytosol] + H2O [cytosol] + aldehydo-D-xylose [periplasm] => ADP [cytosol] + H+ [cytosol] + phosphate [cytosol] + aldehydo-D-xylose [cytosol]

432. D-Xylose Reversible Transport, periplasmatic
   aldehydo-D-xylose [periplasm] <=> aldehydo-D-xylose [cytosol]

433. Zinc diffusion extracellular to periplasm
   Zinc [extracellular space] <=> Zinc [periplasm]

434. zinc transport via ABC system, periplasmatic, EC 3.6.3.5
   ATP [cytosol] + H2O [cytosol] + Zinc [periplasm] => ADP [cytosol] + H+ [cytosol] + phosphate [cytosol] + Zinc [cytosol]

Subsystem: Transport, periplasmatic